A KEGG organism pathway
Organism: Mycoplasmopsis fermentans PG18 (Prokaryotes > Bacteria > Mycoplasmatota > Mycoplasmopsis)
Derived from the reference map by orthology, which does not show that the pathway is active here.

Genes
* MBIO_0406: DNA ligase (NAD+) [K01972; EC 6.5.1.2]
* MBIO_0467: ATP-dependent DNA helicase UvrD/PcrA/SRS2 [K03657; EC 5.6.2.4]
* MBIO_0342: excinuclease ABC subunit A [K03701]
* MBIO_0340: excinuclease ABC subunit B [K03702]
* MBIO_0106: excinuclease ABC subunit C [K03703]

Name of this pathway: Nucleotide excision repair - Mycoplasmopsis fermentans PG18
KEGG pathway mfp03420
Class: Genetic Information Processing > Replication and repair
